One subsystem of AGORA2 Escherichia coli 1 2264, a genome-scale metabolic model of Escherichia coli 1 2264, version 2.01: 35 reactions and 72 genes.

1. L-Citramalyl-CoA hydro-lyase
   (3S)-citramalyl-CoA(5-) <-> H2O + itaconyl-CoA(5-)  (cytosol)
   Genes: EC12264_RS10525

2. aldehyde dehydrogenase (aminoacetaldehyde, nad[c]), EC 1.2.1.3
   Aminoacetaldehyde + H2O + NAD+ <-> Glycine + 2 H+ + NADH  (cytosol)
   Genes: WP_001065574.1 or WP_000115948.1 or WP_000153502.1 or WP_000183978.1 or WP_001075690.1
   MetaNetX MNXR27865

3. (R)-Acetoin racemase
   (R)-Acetoin <-> (S)-Acetoin  (cytosol)
   Genes: WP_000816280.1 or EC12264_RS15760

4. 2-Oxogluterate synthase, EC 1.2.4.2, 1.8.1.4, 2.3.1.61
   CO2 + NADH + Succinyl-CoA -> 2-Oxoglutarate + CoA + NAD+  (cytosol)
   Genes: EC12264_RS22915 or EC12264_RS22920
   MetaNetX MNXR595

5. alcohol dehydrogenase (glycerol), EC 1.1.1.1
   D-Glyceraldehyde + H+ + NADH <-> Glycerol + NAD+  (cytosol)
   Genes: (EC12264_RS16780 or WP_000737334.1 or EC12264_RS06935 or EC12264_RS21160 or EC12264_RS12755 or WP_000061766.1 or WP_001443420.1 or EC12264_RS24885) or WP_001058807.1
   MetaNetX MNXR68334

6. Alcohol Dehydrogenase (L-Lactaldehyde), EC 1.1.1.21, 1.1.1.6
   (S)-lactaldehyde + NAD+ -> H+ + methylglyoxal + NADH  (cytosol)
   Genes: WP_001058807.1
   KEGG R10715; MetaNetX MNXR95715

7. Lactoylglutathione Lyase, EC 4.4.1.5
   Reduced glutathione + methylglyoxal -> (R)-S-lactoylglutathionate(1-)  (cytosol)
   Genes: WP_001237796.1 or EC12264_RS11455
   Rhea 19072; KEGG R02530; MetaNetX MNXR100355

8. Hydroxyacylglutathione Hydrolase, EC 3.1.2.6
   H2O + (R)-S-lactoylglutathionate(1-) -> Reduced glutathione + H+ + D-lactate  (cytosol)
   Genes: EC12264_RS01580 or WP_001052735.1
   Rhea 25248; KEGG R01736; MetaNetX MNXR100353

9. D-Lactate dehydrogenase irreversible, EC 1.1.2.4, 1.1.2.5
   2 Ferricytochrome c + D-lactate -> 2 Ferrocytochrome C + 2 H+ + Pyruvate  (cytosol)
   Genes: WP_000097369.1 or EC12264_RS02115 or EC12264_RS19475
   MetaNetX MNXR68632

10. 2-aceto-2-hydroxybutanoate synthase, EC 2.2.1.6
   2-Oxobutanoate + H+ + Pyruvate -> (S)-2-Aceto-2-hydroxybutanoate + CO2  (cytosol)
   Genes: WP_000168480.1 or WP_001315617.1
   MetaNetX MNXR76182

11. 4-hydroxy-2-oxohexanoate pyruvate-lyase (propanal-forming)
   Propanal + Pyruvate <-> 4-Hydroxy-2-oxohexanoate  (cytosol)
   Genes: EC12264_RS21275 or WP_001013499.1

12. D-Lactate Dehydrogenase, EC 1.1.1.28
   D-lactate + NAD+ <-> H+ + NADH + Pyruvate  (cytosol)
   Genes: (WP_000097369.1 or EC12264_RS19475 or EC12264_RS02115) or (WP_000097369.1 or EC12264_RS02115 or EC12264_RS19475)
   Rhea 16372; KEGG R00704; MetaNetX MNXR101037

13. pyruvate formate lyase, EC 2.3.1.54
   CoA + Pyruvate -> Acetyl-CoA + Formate  (cytosol)
   Genes: (EC12264_RS09200 or EC12264_RS23810 or EC12264_RS14525 or EC12264_RS23410) or (EC12264_RS23805 or EC12264_RS23415 or EC12264_RS09195)
   MetaNetX MNXR4175

14. acetaldehyde dehydrogenase (acetylating), EC 1.2.1.10
   Acetaldehyde + CoA + NAD+ <-> Acetyl-CoA + H+ + NADH  (cytosol)
   Genes: EC12264_RS24885 or EC12264_RS17835 or WP_000044314.1
   MetaNetX MNXR353

15. Acetyl-CoA:carbon-dioxide ligase (ADP-forming), EC 6.4.1.2
   Acetyl-CoA + Carboxybiotin-carboxyl-carrier protein -> Holocarboxylase (biotin covalent bound to Lys residue of apoC) + Malonyl-CoA  (cytosol)
   Genes: EC12264_RS01440 and EC12264_RS18630
   MetaNetX MNXR48676

16. Pyruvate-flavodoxin oxidoreductase (EC 1.2.7.-), EC 1.2.7.1
   Acetyl-CoA + CO2 + Reduced ferredoxin <-> CoA + Oxidized ferredoxin + H+ + Pyruvate  (cytosol)
   Genes: EC12264_RS02130
   MetaNetX MNXR84837

17. pyruvate oxidase, EC 1.2.2.2
   H2O + Pyruvate + Ubiquinone-8 -> Acetate + CO2 + Ubiquinol-8  (cytosol)
   Genes: EC12264_RS23650
   MetaNetX MNXR55841

18. acetate kinase, EC 2.7.2.1
   Acetate + ATP <-> Acetyl phosphate + ADP  (cytosol)
   Genes: (EC12264_RS18730 or WP_000095707.1 or EC12264_RS14530) or EC12264_RS14530
   MetaNetX MNXR390

19. acylphosphatase (2), EC 3.6.1.7
   Acetyl phosphate + H2O -> Acetate + H+ + phosphate  (cytosol)
   Genes: EC12264_RS24135
   MetaNetX MNXR461

20. Pyrophosphate:acetate phosphotransferase
   Acetate + Diphosphate -> Acetyl phosphate + phosphate  (cytosol)
   Genes: WP_000037998.1 or EC12264_RS21125 or EC12264_RS22065 or WP_000855388.1 or WP_000661649.1
   MetaNetX MNXR8294

21. phosphotransacetylase, EC 2.3.1.8
   Acetyl-CoA + phosphate <-> Acetyl phosphate + CoA  (cytosol)
   Genes: EC12264_RS18725 or WP_000086722.1
   MetaNetX MNXR4502

22. pyruvate oxidase, EC 1.2.3.3
   H+ + O2 + phosphate + Pyruvate -> Acetyl phosphate + CO2 + Hydrogen peroxide  (cytosol)
   Genes: WP_000815352.1
   MetaNetX MNXR4372

23. Formate-hydrogen lyase, EC 1.2.1.2, 1.12.1.2
   Formate + H+ -> CO2 + Hydrogen  (cytosol)
   MetaNetX MNXR68996

24. D-lactate dehydrogenase, EC 1.1.2.4
   D-lactate + Ubiquinone-8 -> Pyruvate + Ubiquinol-8  (cytosol)
   Genes: EC12264_RS02115 or EC12264_RS19475 or WP_000097369.1
   MetaNetX MNXR69308

25. Lactaldehyde Dehydrogenase, EC 1.2.1.22
   H2O + (S)-lactaldehyde + NAD+ -> 2 H+ + L-lactate + NADH  (cytosol)
   Genes: EC12264_RS16775 or EC12264_RS01965
   Rhea 14280; KEGG R01446; MetaNetX MNXR101018

26. S lactate acetaldehyde lyase formate forming
   L-lactate -> Acetaldehyde + Formate  (cytosol)
   Genes: EC12264_RS00455

27. L-Lactate dehydrogenase, irreversible
   2 Ferricytochrome c + L-lactate -> 2 Ferrocytochrome C + 2 H+ + Pyruvate  (cytosol)
   Genes: EC12264_RS16870

28. L-Lactate dehydrogenase (ubiquinone), EC 1.1.2.3
   L-lactate + Ubiquinone-8 -> Pyruvate + Ubiquinol-8  (cytosol)
   Genes: EC12264_RS16870
   MetaNetX MNXR55668

29. L-Lactate dehydrogenase (menaquinone), EC 1.1.2.3
   L-lactate + Menaquinone 8 -> Menaquinol 8 + Pyruvate  (cytosol)
   Genes: EC12264_RS16870
   MetaNetX MNXR69304

30. Lactaldehyde reductase (glycolaldehyde)
   glycolaldehyde + H+ + NADH <-> 1,2-Ethanediol + NAD+  (cytosol)
   Genes: WP_000013588.1 or EC12264_RS03875
   MetaNetX MNXR14888

31. Malic Enzyme (NADP), EC 1.1.1.40
   L-malate + NADP+ -> CO2 + NADPH + Pyruvate  (cytosol)
   Genes: WP_000342642.1 or EC12264_RS17795
   Rhea 18256; KEGG R00216; MetaNetX MNXR101443

32. Dihydroxyacetone phosphotransferase, EC 2.7.1.121
   glycerone + Phosphoenolpyruvate -> Dihydroxyacetone phosphate + Pyruvate  (cytosol)
   Genes: EC12264_RS24665 or EC12264_RS24665 or EC12264_RS24665 or EC12264_RS24670 or EC12264_RS24665 or EC12264_RS24675
   MetaNetX MNXR1539

33. Methylglyoxal Synthase, EC 4.2.3.3
   Dihydroxyacetone phosphate -> methylglyoxal + phosphate  (cytosol)
   Genes: WP_000424181.1 or EC12264_RS24105
   Rhea 17940; KEGG R01016; MetaNetX MNXR101551

34. phosphoenolpyruvate carboxylase, EC 4.1.1.31
   CO2 + H2O + Phosphoenolpyruvate -> H+ + Oxaloacetate + phosphate  (cytosol)
   Genes: WP_001005579.1 or EC12264_RS09175

35. Pyrophosphate:oxaloacetate carboxy-lyase (transphosphorylating)
   Oxaloacetate + Diphosphate -> CO2 + Phosphoenolpyruvate + phosphate  (cytosol)
   Genes: WP_000122080.1 or EC12264_RS04495
   MetaNetX MNXR6073

Subsystem: Pyruvate metabolism